beta-Alanine metabolism in Acinetobacter equi
Subsystem of KBase model GCF_001307195.1, a genome-scale metabolic model of Acinetobacter equi. It holds 4 reactions and 8 genes.
The model file names no subsystems; reactions are grouped by the subsystem or pathway that their identifiers have in BiGG, VMH, KEGG or MetaCyc, so a group may be only a fragment of its pathway.

1. 3-Hydroxypropionyl-CoA hydro-lyase (rxn02181_c0), EC 4.2.1.116, 4.2.1.17
   3-Hydroxypropanoyl-CoA ⇌ H2O + Acrylyl-CoA  (cytosol)
   Genes: AOY20_RS06270 and AOY20_RS02660 and AOY20_RS13765 and AOY20_RS12345 and AOY20_RS11490

2. L-aspartate 1-carboxy-lyase (beta-alanine-forming) (rxn00346_c0), EC 4.1.1.11, 4.1.1.15
   L-Aspartate + H+ → CO2 + beta-Alanine  (cytosol)
   Genes: AOY20_RS07480

3. 3-aminopropanal:NAD+ oxidoreductase (rxn00653_c0), EC 1.2.1.-, 1.2.1.19, 1.2.1.3
   NADH + 2 H+ + beta-Alanine ⇌ H2O + NAD + 3-Aminopropanal  (cytosol)
   Genes: AOY20_RS11970

4. (R)-Pantoate:beta-alanine ligase (AMP-forming) (rxn01791_c0), EC 6.3.2.1
   ATP + beta-Alanine + Pantoate → PPi + AMP + 2 H+ + PAN  (cytosol)
   Genes: AOY20_RS01430

Genes: AOY20_RS06270, AOY20_RS02660, AOY20_RS13765, AOY20_RS12345, AOY20_RS11490, AOY20_RS07480, AOY20_RS11970, AOY20_RS01430